Taurine and hypotaurine metabolism in Pseudomonas syringae pv. tomato (strain DC3000)
Subsystem of Path2Models BMID000000140383, a genome-scale metabolic model of Pseudomonas syringae pv. tomato (strain DC3000). It holds 6 reactions and 9 genes.
The model assigns no subsystems; reactions are grouped by the KEGG pathway of their KEGG reaction, so a group may be only a fragment of its pathway. Arrows are two-way because the pipeline did not curate directions.

1. L-glutamate:NAD+ oxidoreductase (deaminating) (MNXR32818_i), EC 1.4.1.2, 1.4.1.3, 1.4.1.4
   H2O + NAD(+) + L-glutamate ⇌ H(+) + NADH(2-) + NH4(+) + 2-oxoglutarate  (intracellular)
   Genes: PSPTO_RS19455 [PSPTO_3757] or PSPTO_RS15115 [PSPTO_2925] or PSPTO_RS26470 [PSPTO_5121] or gltB [PSPTO_5123]

2. Taurine, 2-oxoglutarate:O2 oxidoreductase (sulfite-forming) (MNXR4987_i), EC 1.14.11.17
   CO(2) + ammonioacetaldehyde + succinate(2-) + HSO(3)(-) ⇌ 2-oxoglutarate + taurine + dioxygen  (intracellular)
   Genes: PSPTO_RS26860 [PSPTO_5198]

3. (5-L-glutamyl)-peptide:taurine 5-glutamyltransferase (MNXR59275_i), EC 2.3.2.2
   taurine + (5-L-Glutamyl)-peptide ⇌ a peptide + 5-Glutamyl-taurine  (intracellular)
   Genes: ggt [PSPTO_0787]

4. L-Alanine:NAD+ oxidoreductase (deaminating) (MNXR621_i), EC 1.4.1.1
   H2O + L-alanine zwitterion + NAD(+) ⇌ H(+) + NADH(2-) + NH4(+) + pyruvate  (intracellular)
   Genes: PSPTO_RS09265 [PSPTO_1779]

5. acetyl-CoA:phosphate acetyltransferase (MNXR4502_i), EC 2.3.1.8
   CoA + acetyl phosphate(2-) ⇌ acetyl-CoA(4-) + phosphate  (intracellular)
   Genes: pta [PSPTO_1169]

6. ATP:acetate phosphotransferase (MNXR390_i), EC 2.7.2.1, 2.7.2.15
   acetyl phosphate(2-) + ADP ⇌ acetate + ATP  (intracellular)
   Genes: PSPTO_RS08725 [PSPTO_1669]

Genes: PSPTO_RS19455, PSPTO_RS15115, PSPTO_RS26470, gltB, PSPTO_RS26860, pta, ggt, PSPTO_RS08725, PSPTO_RS09265